Glyoxylate and dicarboxylate metabolism in Lactobacillus plantarum subsp plantarum ST III
Subsystem of AGORA2 Lactobacillus plantarum subsp plantarum ST III, a genome-scale metabolic model of Lactobacillus plantarum subsp plantarum ST III, version 2.01. It holds 9 reactions and 12 genes.
Reactions are grouped by the subsystem they have in other AGORA2 strains.

1. Glycoaldehyde:CO2 ligase, EC 4.1.1.40
   Carbon dioxide + glycolaldehyde => proton + 3-hydroxypyruvate  (cytoplasm)
   Genes: LPST_RS11770 or WP_003644759.1

2. Glyoxylate Oxidase
   glyoxylate + Water + Nicotinamide adenine dinucleotide => 2 proton + Nicotinamide adenine dinucleotide - reduced + oxalate(2-)  (cytoplasm)
   Genes: WP_013355079.1 or LPST_RS00195

3. Glycolate dehydrogenase (NAD), EC 1.1.1.26
   glyoxylate + proton + Nicotinamide adenine dinucleotide - reduced => glycolate + Nicotinamide adenine dinucleotide  (cytoplasm)
   Genes: (LPST_RS03025 and LPST_RS03025) or LPST_RS03025

4. Glycolate Dehydrogenase (NADP), EC 1.1.1.79
   glyoxylate + proton + Nicotinamide adenine dinucleotide phosphate - reduced => glycolate + Nicotinamide adenine dinucleotide phosphate  (cytoplasm)
   Genes: LPST_RS03025 and LPST_RS03025

5. Phosphoglycolate Phosphatase, EC 3.1.3.18
   2-phosphonatoglycolate(3-) + Water => glycolate + hydrogenphosphate  (cytoplasm)
   Genes: LPST_RS07995 or WP_003642906.1 or LPST_RS07775

6. L(+)-tartrate dehydratase, EC 4.2.1.32
   L-tartrate => Water + Oxaloacetate  (cytoplasm)
   Genes: LPST_RS04370 or LPST_RS04375

7. tartronate semialdehyde reductase irreversible
   2-Hydroxy-3-oxopropanoate + proton + Nicotinamide adenine dinucleotide - reduced => D-glycerate + Nicotinamide adenine dinucleotide  (cytoplasm)
   Genes: LPST_RS10565 or LPST_RS10565

8. Glycerate Kinase, EC 2.7.1.165, 2.7.1.31
   ATP + D-glycerate => D-Glycerate 2-phosphate + ADP + proton  (cytoplasm)
   Genes: LPST_RS03370

9. tartronate semialdehyde reductase, NADP, EC 1.1.1.60
   2-Hydroxy-3-oxopropanoate + proton + Nicotinamide adenine dinucleotide phosphate - reduced <=> D-glycerate + Nicotinamide adenine dinucleotide phosphate  (cytoplasm)
   Genes: LPST_RS10565 or LPST_RS10565

Genes: LPST_RS11770, WP_003644759.1, WP_013355079.1, LPST_RS00195, LPST_RS03370, LPST_RS03025, LPST_RS07995, WP_003642906.1, LPST_RS07775, LPST_RS04370, LPST_RS04375, LPST_RS10565